Organism: Saccharomyces cerevisiae S288C
Source: YMDB

Proteins
Probable 1-acyl-sn-glycerol-3-phosphate acyltransferase (SLC1, YDL052C, P33333); Glycerol-3-phosphate O-acyltransferase 1 (GPT1, YBL011W, P32784); Glycerol-3-phosphate O-acyltransferase 2 (GPT2, YKR067W, P36148); Lysophospholipid acyltransferase (ALE1, YOR175C, Q08548); CDP-diacylglycerol--glycerol-3-phosphate 3-phosphatidyltransferase (PGS1, YCL004W, P25578); Phosphatidate cytidylyltransferase (CDS1, YBR029C, P38221); Cardiolipin synthase (CRD1, YDL142C, Q07560); Lipase 5 (TGL5, YOR081C, Q12043); Lipase 4 (TGL4, YKR089C, P36165); Phosphatidylglycerophosphatase GEP4, mitochondrial (GEP4, YHR100C, P38812); Taz1p (N1NWI7); Cld1p (N1P9W4); Mitochondrial distribution and morphology protein 35 (MDM35, YKL053C-A, O60200); Mitochondrial distribution and morphology protein 10 (MDM10, YAL010C, P18409); Maintenance of mitochondrial morphology protein 1 (MMM1, YLL006W, P41800); Mitochondrial distribution and morphology protein 34 (MDM34, YGL219C, P53083); Phosphatidate cytidylyltransferase, mitochondrial (TAM41, YGR046W, P53230); Protein UPS1, mitochondrial (UPS1, YLR193C, Q05776); Lysophosphatidic acid:oleoyl-CoA acyltransferase 1 (LOA1, YPR139C, Q06508); Mitochondrial distribution and morphology protein 12 (MDM12, YOL009C, Q92328)

Metabolites
Coenzyme A; Glycerol 3-phosphate; Pyrophosphate; LPA(16:0/0:0); Cytidine triphosphate; Palmityl-CoA; Dihydroxyacetone phosphate; Cytidine monophosphate; NADPH; NADP; hexadec-2-enoyl-CoA; palmitoyl-CoA; hydron; water; phosphate; PA(16:0/16:1(9Z)); CL(12:0/14:1(11Z)/16:0/30:0); 1-MLCL(0:0/16:0/16:0/16:0); 2-MLCL(16:0/16:0/16:0/0:0); CDP-DG(12:0/14:1(11Z)); CDP-DG(16:0/30:0); PA(12:0/14:1(11Z)); PGP(16:0/16:0); PG(16:0/16:0); Glycerone phosphate

Reactions of these enzymes among the pathway's metabolites
1. PA(12:0/14:1(11Z)) + Hydrogen Ion + Cytidine triphosphate => Pyrophosphate + CDP-DG(12:0/14:1(11Z)); enzyme: Phosphatidate cytidylyltransferase (CDS1), Phosphatidate cytidylyltransferase, mitochondrial (TAM41)
2. CDP-DG(12:0/14:1(11Z)) + Glycerol 3-phosphate => PGP(16:0/16:0) + Hydrogen Ion + Cytidine monophosphate; enzyme: CDP-diacylglycerol--glycerol-3-phosphate 3-phosphatidyltransferase (PGS1)
3. PGP(16:0/16:0) + water => phosphate + PG(16:0/16:0); enzyme: Phosphatidylglycerophosphatase GEP4, mitochondrial (GEP4)
4. PG(16:0/16:0) + CDP-DG(16:0/30:0) => Cytidine monophosphate + Hydrogen Ion + CL(12:0/14:1(11Z)/16:0/30:0); enzyme: Cardiolipin synthase (CRD1)
5. CL(12:0/14:1(11Z)/16:0/30:0) => 1-MLCL(0:0/16:0/16:0/16:0); enzyme: Cld1p (N1P9W4)
6. 2-MLCL(16:0/16:0/16:0/0:0) => CL(12:0/14:1(11Z)/16:0/30:0); enzyme: Taz1p (N1NWI7)

Pathway: Cardiolipin Biosynthesis CL(12:0/14:1(11Z)/16:0/30:0) (PW006435)